SRR9274985.asm1 (Gibbons-Lab/2021_microbiome_course_data): Inorganic Ion Transport and Metabolism
Organism: an organism or community that the file does not name
45 reactions and 39 genes.
The model file names no subsystems; reactions are grouped by the subsystem or pathway that their identifiers have in BiGG, VMH, KEGG or MetaCyc, so a group may be only a fragment of its pathway.

reaction | equation | compartment | EC | gene rule | PMID
Calcium / sodium antiporter (1:1) | Calcium [cytosol] + Sodium [periplasm] <=> Calcium [periplasm] + Sodium [cytosol] | several | - | - | -
Copper (Cu+2) ABC transporter (periplasm) | ATP [cytosol] + Copper [cytosol] + H2O [cytosol] => ADP [cytosol] + Copper [periplasm] + H+ [cytosol] + Phosphate [cytosol] | several | 3.6.3.4 | k141_21_53 or k141_79_4 | -
Iron (II) transport via ABC system (periplasm) | ATP [cytosol] + Fe2+ [periplasm] + H2O [cytosol] => ADP [cytosol] + Fe2+ [cytosol] + H+ [cytosol] + Phosphate [cytosol] | several | - | k141_77_132 or k141_77_44 | -
Iron (II) transport in via proton symport (periplasm) | Fe2+ [periplasm] + H+ [periplasm] => Fe2+ [cytosol] + H+ [cytosol] | several | - | k141_80_37 | -
Iron transport from ferric-dicitrate via ABC system (periplasm) | ATP [cytosol] + Fe(III)dicitrate [periplasm] + H2O [cytosol] => ADP [cytosol] + 2 Citrate [cytosol] + Iron (Fe3+) [cytosol] + H+ [cytosol] + Phosphate [cytosol] | several | - | k141_33_1 or k141_45_34 or k141_90_41 | -
Iron (III) transport via ABC system (periplasm to cytoplasm) | ATP [cytosol] + Iron (Fe3+) [periplasm] + H2O [cytosol] => ADP [cytosol] + Iron (Fe3+) [cytosol] + H+ [cytosol] + Phosphate [cytosol] | several | 3.6.3.30 | k141_68_67 | -
Fe-enterobactin transport via ABC system (periplasm) | ATP [cytosol] + Fe-enterobactin [periplasm] + H2O [cytosol] => ADP [cytosol] + Fe-enterobactin [cytosol] + H+ [cytosol] + Phosphate [cytosol] | several | 3.6.3.34 | - | -
Fe-enterobactin reduction (Fe(III)-unloading) | FADH2 + 2 Fe-enterobactin => 2 Enterochelin + FAD + 2 Fe2+ + 2 H+ | cytosol | - | - | -
Enterochelin transport (secretion periplasm) | Enterochelin [periplasm] + H+ [periplasm] => Enterochelin [extracellular space] + H+ [cytosol] | several | - | - | -
Hydrogen sulfide oxidation | Hydrogen sulfide + 2 O2 => 2 H+ + Sulfate | cytosol | - | none (spontaneous) | -
Mercury (Hg+2) ABC transporter (periplasm) | ATP [cytosol] + H2O [cytosol] + Mercury charged 2 [cytosol] => ADP [cytosol] + H+ [cytosol] + Mercury charged 2 [periplasm] + Phosphate [cytosol] | several | - | k141_21_53 | -
Potassium transport in via proton symport (periplasm) | H+ [periplasm] + Potassium [periplasm] => H+ [cytosol] + Potassium [cytosol] | several | - | k141_58_12 | -
Magnesium (Mg+2) ABC transporter (ubtake, periplasm) | ATP [cytosol] + H2O [cytosol] + Magnesium [periplasm] => ADP [cytosol] + H+ [cytosol] + Magnesium [cytosol] + Phosphate [cytosol] | several | 3.6.3.2 | k141_38_72 or k141_50_20 | -
Sodium proton antiporter (H:NA is 2) (periplasm) | 2 H+ [periplasm] + Sodium [cytosol] => 2 H+ [cytosol] + Sodium [periplasm] | several | - | k141_77_115 | -
Ammonia reversible transport (periplasm) | Ammonium [periplasm] <=> Ammonium [cytosol] | several | - | k141_86_9 (can also be spontaneous) | -
O2 transport via diffusion (periplasm) | O2 [periplasm] <=> O2 [cytosol] | several | - | none (spontaneous) | -
Phosphate reversible transport via symport (periplasm) | H+ [periplasm] + Phosphate [periplasm] => H+ [cytosol] + Phosphate [cytosol] | several | - | k141_59_11 | -
Phosphate transport via ABC system (uptake, periplasm) | ATP [cytosol] + H2O [cytosol] + Phosphate [periplasm] => ADP [cytosol] + H+ [cytosol] + 2 Phosphate [cytosol] | several | 3.6.3.27 | (k141_68_32 and k141_68_34) or (k141_68_32 and k141_68_33 and k141_68_34) or (k141_68_32 and k141_68_33 and k141_68_34 and k141_68_35) | -
Salmochelin S4 Fe III transport via ABC system periplasm | ATP [cytosol] + H2O [cytosol] + Salmochelin-S4-Fe-III [periplasm] => ADP [cytosol] + H+ [cytosol] + Phosphate [cytosol] + Salmochelin-S4-Fe-III [cytosol] | several | - | - | -
Salmochelin S4 Fe III reduction Fe III unloading | FADH2 + 2 Salmochelin-S4-Fe-III => FAD + 2 Fe2+ + 4 H+ + 2 Salmochelin-S4 | cytosol | - | - | -
Salmochelin S4 transport secretion periplasm | H+ [periplasm] + Salmochelin-S4 [periplasm] => H+ [cytosol] + Salmochelin-S4 [extracellular space] | several | - | - | -
Selenite transport via diffusion, cytosol | Selenite [extracellular space] <=> Selenite [cytosol] | several | - | - | -
Selenatenate transport via ABC system (periplasm) | ATP [cytosol] + H2O [cytosol] + Selenate [periplasm] => ADP [cytosol] + H+ [cytosol] + Phosphate [cytosol] + Selenate [cytosol] | several | - | k141_36_37 or k141_68_67 or k141_77_44 or (k141_52_3 and k141_68_67) | -
SELt | Selenate [extracellular space] <=> Selenate [cytosol] | several | - | - | -
Selenate transport via proton symport (periplasm) | 2 H+ [periplasm] + Selenate [periplasm] => 2 H+ [cytosol] + Selenate [cytosol] | several | - | k141_36_37 | -
Selenite ABC transporter (periplasm) | ATP [cytosol] + H2O [cytosol] + Selenite [periplasm] => ADP [cytosol] + H+ [cytosol] + Phosphate [cytosol] + Selenite [cytosol] | several | - | k141_36_37 | -
Selenite transport via proton symport (periplasm) | H+ [periplasm] + Selenite [periplasm] => H+ [cytosol] + Selenite [cytosol] | several | - | k141_36_37 | -
Sulfate transport via ABC system (periplasm) | ATP [cytosol] + H2O [cytosol] + Sulfate [periplasm] => ADP [cytosol] + H+ [cytosol] + Phosphate [cytosol] + Sulfate [cytosol] | several | 3.6.3.25 | k141_21_4 or k141_36_37 or k141_68_67 or k141_86_20 or (k141_52_3 and k141_68_67) | -
Thiosulfate transport via ABC system (periplasm) | ATP [cytosol] + H2O [cytosol] + Thiosulfate [periplasm] => ADP [cytosol] + H+ [cytosol] + Phosphate [cytosol] + Thiosulfate [cytosol] | several | 3.6.3.25 | k141_36_37 or k141_68_67 or (k141_52_3 and k141_68_67) | -
Cadmium (Cd+2) ABC transporter (periplasm) | ATP [cytosol] + Cadmium [cytosol] + H2O [cytosol] => ADP [cytosol] + Cadmium [periplasm] + H+ [cytosol] + Phosphate [cytosol] | several | 3.6.3.3, 3.6.3.46 | k141_21_53 or k141_79_4 | -
Cadmium (+2) transport in via permease (no H+) | Cadmium [periplasm] => Cadmium [cytosol] | several | - | - | -
Cadmium (Cd+2) transport out via proton antiport (periplasm) | Cadmium [cytosol] + H+ [periplasm] => Cadmium [periplasm] + H+ [cytosol] | several | - | k141_2_23 | -
Chloride transport out via proton antiport (2:1) (periplasm) | 2 Chloride [cytosol] + H+ [periplasm] => 2 Chloride [periplasm] + H+ [cytosol] | several | - | k141_77_110 or k141_88_4 | -
Chloride ion transport in via diffusion (periplasm) | Chloride [periplasm] => Chloride [cytosol] | several | - | k141_88_4 | -
Cobalt (Co+2) ABC transporter (periplasm) | ATP [cytosol] + Co2+ [cytosol] + H2O [cytosol] => ADP [cytosol] + Co2+ [periplasm] + H+ [cytosol] + Phosphate [cytosol] | several | - | k141_21_53 or (k141_15_7 and k141_68_18) | -
Cobalt II transport via ABC system periplasm I | ATP [cytosol] + Co2+ [periplasm] + H2O [cytosol] => ADP [cytosol] + Co2+ [cytosol] + H+ [cytosol] + Phosphate [cytosol] | several | - | k141_23_17 or k141_62_14 or (k141_15_7 and k141_68_18) | -
Cobalt (Co+2) transport out via proton antiport (periplasm) | Co2+ [cytosol] + H+ [periplasm] => Co2+ [periplasm] + H+ [cytosol] | several | - | k141_2_23 | -
Manganese (Mn+2) transport out via proton antiport (periplasm) | H+ [periplasm] + Manganese [cytosol] => H+ [cytosol] + Manganese [periplasm] | several | - | k141_2_23 | -
Manganese Mn2 transport via ABC system periplasm | ATP [cytosol] + H2O [cytosol] + Manganese [periplasm] => ADP [cytosol] + H+ [cytosol] + Manganese [cytosol] + Phosphate [cytosol] | several | 3.6.3.35 | k141_68_18 or k141_77_44 or (k141_77_43 and k141_77_44) | -
Nickle (Ni+2) ABC transporter (periplasm) | ATP [cytosol] + H2O [cytosol] + Nickel [cytosol] => ADP [cytosol] + H+ [cytosol] + Nickel [periplasm] + Phosphate [cytosol] | several | 3.6.3.24 | k141_21_53 or k141_80_129 | -
Nickel transport via ABC system (uptake, periplasm) | ATP [cytosol] + H2O [cytosol] + Nickel [periplasm] => ADP [cytosol] + H+ [cytosol] + Nickel [cytosol] + Phosphate [cytosol] | several | 3.6.3.24 | k141_38_62 or k141_38_72 or k141_62_15 or (k141_15_7 and k141_68_18) or (k141_38_23 and k141_38_65) or (k141_38_23 and k141_38_65 and k141_59_31) or (k141_38_64 and k141_38_65 and k141_80_129) or (k141_38_65 and k141_59_31 and k141_80_127) | -
Nickle (Ni+2) transport out via proton antiport (periplasm) | H+ [periplasm] + Nickel [cytosol] => H+ [cytosol] + Nickel [periplasm] | several | - | k141_2_23 | -
Zinc (Zn+2) ABC transporter, efflux (periplasm) | ATP [cytosol] + H2O [cytosol] + Zinc [cytosol] => ADP [cytosol] + H+ [cytosol] + Phosphate [cytosol] + Zinc [periplasm] | several | 3.6.3.5 | k141_21_53 or k141_79_4 | -
Zinc (Zn+2) transport via ABC system (periplasm) | ATP [cytosol] + H2O [cytosol] + Zinc [periplasm] => ADP [cytosol] + H+ [cytosol] + Phosphate [cytosol] + Zinc [cytosol] | several | 3.6.3.5 | k141_33_1 or k141_45_34 or k141_77_44 or k141_90_41 or (k141_77_43 and k141_77_44) | -
Zinc (Zn+2) transport out via proton antiport (periplasm) | H+ [periplasm] + Zinc [cytosol] => H+ [cytosol] + Zinc [periplasm] | several | - | k141_2_23 | -

Genes: k141_21_53, k141_79_4, k141_2_23, k141_77_110, k141_88_4, k141_15_7, k141_68_18, k141_23_17, k141_62_14, k141_77_132, k141_77_44, k141_80_37, k141_33_1, k141_45_34, k141_90_41, k141_68_67, k141_58_12, k141_38_72, k141_50_20, k141_77_43, k141_77_115, k141_86_9, k141_80_129, k141_38_62, k141_62_15, k141_38_23, k141_38_65, k141_59_31, k141_38_64, k141_80_127, k141_59_11, k141_68_32, k141_68_34, k141_68_33, k141_68_35, k141_36_37, k141_52_3, k141_21_4, k141_86_20